One subsystem of AGORA2 Vallitalea sp S15, a genome-scale metabolic model of Vallitalea sp S15, version 2.01: 16 reactions and 32 genes.

1. aldehyde dehydrogenase (aminoacetaldehyde, nad[c]), EC 1.2.1.3
   Aminoacetaldehyde + H2O + NAD+ <-> Glycine + 2 H+ + NADH  (cytosol)
   Genes: C1Y58_RS24140
   MetaNetX MNXR27865

2. acetaldehyde dehydrogenase (acetylating), EC 1.2.1.10
   Acetaldehyde + CoA + NAD+ <-> Acetyl-CoA + H+ + NADH  (cytosol)
   Genes: C1Y58_RS23105 or C1Y58_RS22860 or C1Y58_RS18765 or C1Y58_RS14440
   MetaNetX MNXR353

3. Acetyl-CoA:carbon-dioxide ligase (ADP-forming), EC 6.4.1.2
   Acetyl-CoA + Carboxybiotin-carboxyl-carrier protein -> Holocarboxylase (biotin covalent bound to Lys residue of apoC) + Malonyl-CoA  (cytosol)
   Genes: (C1Y58_RS21705 or C1Y58_RS23135 or C1Y58_RS10990) and (C1Y58_RS10990 or C1Y58_RS21700 or C1Y58_RS23135)
   MetaNetX MNXR48676

4. Pyruvate-flavodoxin oxidoreductase (EC 1.2.7.-), EC 1.2.7.1
   Acetyl-CoA + CO2 + Reduced ferredoxin <-> CoA + Oxidized ferredoxin + H+ + Pyruvate  (cytosol)
   Genes: (C1Y58_RS21105 or C1Y58_RS25130) or (C1Y58_RS25135 or C1Y58_RS21090) or (C1Y58_RS21095 or C1Y58_RS25135) or (C1Y58_RS25130 or C1Y58_RS21100)
   MetaNetX MNXR84837

5. D-Lactate Dehydrogenase, EC 1.1.1.28
   D-lactate + NAD+ <-> H+ + NADH + Pyruvate  (cytosol)
   Genes: C1Y58_RS18130
   Rhea 16372; KEGG R00704; MetaNetX MNXR101037

6. pyruvate formate lyase, EC 2.3.1.54
   CoA + Pyruvate -> Acetyl-CoA + Formate  (cytosol)
   Genes: (C1Y58_RS17355 or C1Y58_RS16725) or (C1Y58_RS17360 or C1Y58_RS16730)
   MetaNetX MNXR4175

7. phosphotransacetylase, EC 2.3.1.8
   Acetyl-CoA + phosphate <-> Acetyl phosphate + CoA  (cytosol)
   Genes: C1Y58_RS19840
   MetaNetX MNXR4502

8. acetate kinase, EC 2.7.2.1
   Acetate + ATP <-> Acetyl phosphate + ADP  (cytosol)
   Genes: C1Y58_RS19835
   MetaNetX MNXR390

9. alcohol dehydrogenase (glycerol), EC 1.1.1.1
   D-Glyceraldehyde + H+ + NADH <-> Glycerol + NAD+  (cytosol)
   Genes: C1Y58_RS18705 or C1Y58_RS11500 or C1Y58_RS23105 or C1Y58_RS22860 or C1Y58_RS18765 or C1Y58_RS21770 or C1Y58_RS13925 or C1Y58_RS14440
   MetaNetX MNXR68334

10. alcohol dehydrogenase (butanol), EC 1.1.1.-
   butanol + NAD+ <-> Butanal + H+ + NADH  (cytosol)
   Genes: unknown gene and C1Y58_RS16210
   MetaNetX MNXR15352

11. Dihydroxyacetone phosphotransferase, EC 2.7.1.121
   glycerone + Phosphoenolpyruvate -> Dihydroxyacetone phosphate + Pyruvate  (cytosol)
   Genes: C1Y58_RS08595
   MetaNetX MNXR1539

12. Methylglyoxal Synthase, EC 4.2.3.3
   Dihydroxyacetone phosphate -> methylglyoxal + phosphate  (cytosol)
   Genes: C1Y58_RS19265 or C1Y58_RS24635
   Rhea 17940; KEGG R01016; MetaNetX MNXR101551

13. Hydroxyacylglutathione Hydrolase, EC 3.1.2.6
   H2O + (R)-S-lactoylglutathionate(1-) -> Reduced glutathione + H+ + D-lactate  (cytosol)
   Genes: C1Y58_RS01220
   Rhea 25248; KEGG R01736; MetaNetX MNXR100353

14. D-Lactate dehydrogenase irreversible, EC 1.1.2.4, 1.1.2.5
   2 Ferricytochrome c + D-lactate -> 2 Ferrocytochrome C + 2 H+ + Pyruvate  (cytosol)
   Genes: C1Y58_RS18130
   MetaNetX MNXR68632

15. D-lactate dehydrogenase, EC 1.1.2.4
   D-lactate + Ubiquinone-8 -> Pyruvate + Ubiquinol-8  (cytosol)
   Genes: C1Y58_RS18130
   MetaNetX MNXR69308

16. Malic Enzyme (NADP), EC 1.1.1.40
   L-malate + NADP+ -> CO2 + NADPH + Pyruvate  (cytosol)
   Genes: C1Y58_RS23025
   Rhea 18256; KEGG R00216; MetaNetX MNXR101443

Genes: C1Y58_RS24140, C1Y58_RS23105, C1Y58_RS22860, C1Y58_RS18765, C1Y58_RS14440, C1Y58_RS21705, C1Y58_RS23135, C1Y58_RS10990, C1Y58_RS21700, C1Y58_RS19835, C1Y58_RS18705, C1Y58_RS11500, C1Y58_RS21770, C1Y58_RS13925, C1Y58_RS16210, C1Y58_RS08595, C1Y58_RS18130, C1Y58_RS01220, C1Y58_RS23025, C1Y58_RS19265, C1Y58_RS24635, C1Y58_RS17355, C1Y58_RS16725, C1Y58_RS17360, C1Y58_RS16730, C1Y58_RS21105, C1Y58_RS25130, C1Y58_RS25135, C1Y58_RS21090, C1Y58_RS21095, C1Y58_RS21100, C1Y58_RS19840

Subsystem: Pyruvate metabolism